superpathway of chorismate metabolism in Lactiplantibacillus plantarum
Subsystem of Lactobacillus plantarum strain LY-78 (Tjmoutinho/Lactobacillus), a genome-scale metabolic model of Lactiplantibacillus plantarum. It holds 3 reactions and 2 genes.
The model file names no subsystems; reactions are grouped by the subsystem or pathway that their identifiers have in BiGG, VMH, KEGG or MetaCyc, so a group may be only a fragment of its pathway.

reaction | equation | compartment | EC | gene rule | PMID
GTP 7,8-8,9-dihydrolase | H2O + GTP => Formate + H+ + 7,8-Dihydroneopterin 3'-triphosphate | cytosol | 3.5.4.16 | 1590_._293_._peg_._2144 or 1590_._293_._peg_._2119 | -
1,4-dihydroxy-2-naphthoate octaprenyltransferase | 1-4-Dihydroxy-2-naphthoate + Farnesylfarnesylgeraniol => CO2 + PPi + 2-Demethylmenaquinol 8 | cytosol | 2.5.1.74 | - | -
S-adenosylmethione:2-demthylmenaquinole methyltransferase (menaquinone 8) | S-Adenosyl-L-methionine + 2-Demethylmenaquinol 8 => S-Adenosyl-homocysteine + H+ + Menaquinol 8 | cytosol | 2.1.1.163 | - | -

Genes: 1590_._293_._peg_._2144, 1590_._293_._peg_._2119